Cell wall biosynthesis in Actinomyces meyeri DSM 20733
Subsystem of AGORA2 Actinomyces meyeri DSM 20733, a genome-scale metabolic model of Actinomyces meyeri DSM 20733, version 2.01. It holds 48 reactions and 16 genes.

1. CDP-glycerol polyglycerophosphate glycerophosphotransferase
   N-Acetyl-beta-D-mannosaminyl-1,4-N-acetyl-D- glucosaminyldiphosphoundecaprenol + 45 CDPglycerol ⇌ 45 CMP + 45 H+ + Prenol-45n teichoic acid  (cytosol)

2. D-alanine-polyphosphoribitol ligase
   45 D-alanine + 45 ATP + Prenol-45n teichoic acid → 45 AMP + 45 H2O + 45 Diphosphate + Prenol-45n teichoic acid-alanine substituted  (cytosol)

3. Teichoic acid D-alanine substituted export
   Peptidoglycan polymer (n-1 subunits) + Prenol-45n teichoic acid-alanine substituted ⇌ glycerol teichoic acid (n=45), linked, D-ala substituted + Undecaprenyl phosphate  (cytosol)
   Genes: unknown gene and BLT68_RS04100

4. UDP-N-acetylglucosamine:undecaprenylphosphate N-acetylglucosamine -1-phosphate transferase, EC 2.7.8.33
   UDP-N-acetyl-alpha-D-glucosamine(2-) + Undecaprenyl phosphate → UMP + Undecaprenyl diphospho N-acetyl-glucosamine  (cytosol)
   Genes: BLT68_RS05405

5. Minor teichoic acid synthesis (n=30)
   H2O + 30 UDP-N-acetyl-D-galactosamine(2-) + 30 UDPglucose ⇌ minor teichoic acid (acetylgalactosamine glucose phosphate, n=30) + 30 UDP + 30 UMP  (cytosol)

6. phospho-N-acetylmuramoyl-pentapeptide-transferase (gamma-glutamate), EC 2.7.8.13
   UDP-N-acetylmuramoyl-L-alanyl-gamma-D-glutamyl-L-lysyl-D-alanyl-D-alanine + Undecaprenyl phosphate → Undecaprenyl-diphospho-N-acetylmuramoyl-L-alanyl-gamma-D-glutamyl-L-lysyl-D-alanyl-D-alanine + UMP  (cytosol)
   Genes: BLT68_RS00345

7. UDP-N-acetylglucosamine-N-acetylmuramyl-(pentapeptide)pyrophosphoryl-undecaprenol N-acetylglucosamine transferase, EC 2.4.1.227
   Undecaprenyl-diphospho-N-acetylmuramoyl-L-alanyl-gamma-D-glutamyl-L-lysyl-D-alanyl-D-alanine + UDP-N-acetyl-alpha-D-glucosamine(2-) → H+ + Undecaprenyl-diphospho-N-acetylmuramoyl-(N-acetylglucosamine)-L-alanyl-gamma-D-glutamyl-L-lysyl-D-alanyl-D-alanine + UDP  (cytosol)
   Genes: BLT68_RS00330

8. glutamine synthetase (uaaGgla), EC 6.3.1.2
   ATP + Ammonium + Undecaprenyl-diphospho-N-acetylmuramoyl-(N-acetylglucosamine)-L-alanyl-gamma-D-glutamyl-L-lysyl-D-alanyl-D-alanine → ADP + H+ + phosphate + Undecaprenyl-diphospho-N-acetylmuramoyl-(N-acetylglucosamine)-L-alanyl-D-isoglutaminyl-L-lysyl-D-alanyl-D-alanine  (cytosol)
   Genes: BLT68_RS01345 or BLT68_RS01620 or BLT68_RS07555

9. phospho-N-acetylmuramoyl-pentapeptide-transferase (meso-2,6-diaminopimelate), EC 2.7.8.13
   Undecaprenyl phosphate + UDP-N-acetylmuramoyl-L-alanyl-D-glutamyl-meso-2,6-diaminopimeloyl-D-alanyl-D-alanine → Undecaprenyl-diphospho-N-acetylmuramoyl-L-alanyl-D-glutamyl-meso-2,6-diaminopimeloyl-D-alanyl-D-alanine + UMP  (cytosol)
   Genes: BLT68_RS00345

10. UDP-N-acetylglucosamine-N-acetylmuramyl-(pentapeptide)pyrophosphoryl-undecaprenol N-acetylglucosamine transferase, EC 2.4.1.227
   UDP-N-acetyl-alpha-D-glucosamine(2-) + Undecaprenyl-diphospho-N-acetylmuramoyl-L-alanyl-D-glutamyl-meso-2,6-diaminopimeloyl-D-alanyl-D-alanine → H+ + Undecaprenyl-diphospho-N-acetylmuramoyl-(N-acetylglucosamine)-L-ala-D-glu-meso-2,6-diaminopimeloyl-D-ala-D-ala + UDP  (cytosol)
   Genes: BLT68_RS00330

11. glutamine synthetase (uaagmda), EC 6.3.1.2
   ATP + Ammonium + Undecaprenyl-diphospho-N-acetylmuramoyl-(N-acetylglucosamine)-L-ala-D-glu-meso-2,6-diaminopimeloyl-D-ala-D-ala → ADP + H+ + phosphate + Undecaprenyl-diphospho-N-acetylmuramoyl-(N-acetylglucosamine)-L-alanyl-D-glutaminyl-meso-2,6-diaminopimeloyl-D-alanyl-D-alanine  (cytosol)
   Genes: BLT68_RS01345 or BLT68_RS01620 or BLT68_RS07555

12. Peptidoglycan subunit synthesis
   Peptidoglycan polymer (n-1 subunits) + H+ + Undecaprenyl-diphospho-N-acetylmuramoyl-(N-acetylglucosamine)-L-ala-D-glu-meso-2,6-diaminopimeloyl-D-ala-D-ala → Peptidoglycan polymer (n subunits) + CO2 + Undecaprenyl diphosphate  (cytosol)
   Genes: BLT68_RS07000 or BLT68_RS08665

13. undecaprenyl-diphosphatase, EC 3.6.1.27
   H2O + Undecaprenyl diphosphate → H+ + phosphate + Undecaprenyl phosphate  (cytosol)

14. Teichoic acid glucose substituted export
   Peptidoglycan polymer (n-1 subunits) + Prenol-45n teichoic acid-glucose substituted ⇌ glycerol teichoic acid (n=45), linked, glucose substituted + Undecaprenyl phosphate  (cytosol)
   Genes: BLT68_RS04100 and unknown gene

15. Teichoic acid unsubstituted export
   Peptidoglycan polymer (n-1 subunits) + Prenol-45n teichoic acid ⇌ glycerol teichoic acid (n=45), linked, unsubstituted + Undecaprenyl phosphate  (cytosol)
   Genes: unknown gene and BLT68_RS04100

16. Polyglycerol-phosphate alpha-glucosyltransferase
   Prenol-45n teichoic acid + 45 UDPglucose ⇌ 45 H+ + Prenol-45n teichoic acid-glucose substituted + 45 UDP  (cytosol)

17. glucosamine-1-phosphate N-acetyltransferase, EC 2.3.1.157
   Acetyl-CoA + D-Glucosamine 1-phosphate → N-Acetyl-D-glucosamine 1-phosphate + CoA + H+  (cytosol)
   Genes: BLT68_RS03220 and BLT68_RS03220

18. glutamine synthetase (uaaAgld), EC 6.3.1.2
   ATP + Ammonium + Undecaprenyl-diphospho-N-acetylmuramoyl-(N-acetylglucosamine)-L-alanyl-D-glutamyl-L-lysyl-D-alanyl-D-alanine → ADP + H+ + phosphate + Undecaprenyl-diphospho-N-acetylmuramoyl-(N-acetylglucosamine)-L-alanyl-D-glutaminyl-L-lysyl-D-alanyl-D-alanine  (cytosol)
   Genes: BLT68_RS07555 or BLT68_RS01345 or BLT68_RS01620

19. isoheptadecanoyl-UDP-glucosyltransferase (monoglucosyl)
   1,2-Diisoheptadecanoyl-sn-glycerol + UDPglucose ⇌ H+ + Monoglucosyl-1,2 diisoheptadecanoylglycerol + UDP  (cytosol)

20. isoheptadecanoyl-UDP-glucosyltransferase (diglucosyl)
   Monoglucosyl-1,2 diisoheptadecanoylglycerol + UDPglucose ⇌ Diglucosyl-1,2 diisoheptadecanoylglycerol + H+ + UDP  (cytosol)

21. isoheptadecanoyl-lipoteichoic acid synthesis (n=24), linked, unsubstituted, EC 2.7.8.12
   24 CDPglycerol + Diglucosyl-1,2 diisoheptadecanoylglycerol ⇌ 24 CMP + 24 H+ + Isoheptadecanoyllipoteichoic acid (n=24), linked, unsubstituted  (cytosol)

22. Isoheptadecanoyl-lipoteichoic acid synthesis n=24 linked glucose substituted
   Isoheptadecanoyllipoteichoic acid (n=24), linked, unsubstituted + 24 UDPglucose ⇌ 24 H+ + Isoheptadecanoyllipoteichoic acid (n=24), linked, glucose substituted + 24 UDP  (cytosol)

23. Isoheptadecanoyl-lipoteichoic acid synthesis n=24 unlinked D-alanine substituted
   24 D-alanine + 24 ATP + Isoheptadecanoyllipoteichoic acid (n=24), linked, unsubstituted → 24 AMP + 24 H2O + Isoheptadecanoyllipoteichoic acid (n=24), linked, D-alanine substituted + 24 Diphosphate  (cytosol)

24. isoheptadecanoyl-lipoteichoic acid synthesis (n=24), linked, N-acetylglucosamine substituted, EC 2.7.8.-
   Isoheptadecanoyllipoteichoic acid (n=24), linked, unsubstituted + 24 UDP-N-acetyl-alpha-D-glucosamine(2-) ⇌ 24 H+ + Isoheptadecanoyllipoteichoic acid (n=24), linked, N-acetyl-D-glucosamine + 24 UDP  (cytosol)
   Genes: BLT68_RS05405

25. phosphoglucosamine mutase, EC 5.4.2.10
   D-Glucosamine 1-phosphate ⇌ D-Glucosamine 6-phosphate  (cytosol)
   Genes: BLT68_RS05865

26. Stearoyl-UDP-glucosyltransferase monoglucosyl
   1,2-Diacyl-sn-glycerol (dioctadecanoyl, n-C18:0) + UDPglucose → H+ + Monoglucosyl-1,2 distearoylglycerol + UDP  (cytosol)

27. Stearoyl-UDP-glucosyltransferase diglucosyl
   Monoglucosyl-1,2 distearoylglycerol + UDPglucose → Diglucosyl-1,2 distearoylglycerol + H+ + UDP  (cytosol)

28. stearoyl-lipoteichoic acid synthesis (n=24), linked, unsubstituted, EC 2.7.8.12
   24 CDPglycerol + Diglucosyl-1,2 distearoylglycerol ⇌ 24 CMP + 24 H+ + Stearoyllipoteichoic acid (n=24), linked, unsubstituted  (cytosol)

29. Stearoyl-lipoteichoic acsd synthesis n=24 linked glucose substituted
   Stearoyllipoteichoic acid (n=24), linked, unsubstituted + 24 UDPglucose ⇌ 24 H+ + Stearoyllipoteichoic acid (n=24), linked, glucose substituted + 24 UDP  (cytosol)

30. Stearoyl-lipoteichoic acid synthesis n=24 unlinked D-alanine substituted
   24 D-alanine + 24 ATP + Stearoyllipoteichoic acid (n=24), linked, unsubstituted → 24 AMP + 24 H2O + 24 Diphosphate + Stearoyllipoteichoic acid (n=24), linked, D-alanine substituted  (cytosol)

31. stearoyl-lipoteichoic acid synthesis (n=24), linked, N-acetylglucosamine substituted, EC 2.7.8.-
   Stearoyllipoteichoic acid (n=24), linked, unsubstituted + 24 UDP-N-acetyl-alpha-D-glucosamine(2-) ⇌ 24 H+ + Stearoyllipoteichoic acid (n=24), linked, N-acetyl-D-glucosamine + 24 UDP  (cytosol)
   Genes: BLT68_RS05405

32. DTDP-4-Dehydrorhamnose 3, 5-Epimerase, EC 5.1.3.13
   dTDP-4-dehydro-6-deoxy-alpha-D-glucose(2-) → dTDP-4-dehydro-6-deoxy-L-mannose(2-)  (cytosol)
   Genes: BLT68_RS07685

33. anteisoheptadecanoyl-lipoteichoic acid synthesis (n=24), linked, unsubstituted, EC 2.7.8.12
   24 CDPglycerol + Diglucosyl-1,2 dianteisoheptadecanoylglycerol ⇌ Anteisoheptadecanoyllipoteichoic acid (n=24), linked, unsubstituted + 24 CMP + 24 H+  (cytosol)

34. Anteisoheptadecanoyl-lipoteichoic acid synthesis n=24 linked glucose substituted
   Anteisoheptadecanoyllipoteichoic acid (n=24), linked, unsubstituted + 24 UDPglucose ⇌ Anteisoheptadecanoyllipoteichoic acid (n=24), linked, glucose substituted + 24 H+ + 24 UDP  (cytosol)

35. Anteisoheptadecanoyl-lipoteichoic acid synthesis n=24 unlinked D-alanine substituted
   Anteisoheptadecanoyllipoteichoic acid (n=24), linked, unsubstituted + 24 D-alanine + 24 ATP → Anteisoheptadecanoyllipoteichoic acid (n=24), linked, D-alanine substituted + 24 AMP + 24 H2O + 24 Diphosphate  (cytosol)

36. anteisoheptadecanoyl-lipoteichoic acid synthesis (n=24), linked, N-acetylglucosamine substituted, EC 2.7.8.-
   Anteisoheptadecanoyllipoteichoic acid (n=24), linked, unsubstituted + 24 UDP-N-acetyl-alpha-D-glucosamine(2-) ⇌ Anteisoheptadecanoyllipoteichoic acid (n=24), linked, N-acetyl-D-glucosamine + 24 H+ + 24 UDP  (cytosol)
   Genes: BLT68_RS05405

37. myristoyl-lipoteichoic acid synthesis (n=24), linked, N-acetylglucosamine substituted, EC 2.7.8.-
   Myristoyllipoteichoic acid (n=24), linked, unsubstituted + 24 UDP-N-acetyl-alpha-D-glucosamine(2-) ⇌ 24 H+ + Myristoyllipoteichoic acid (n=24), linked, N-acetyl-D-glucosamine + 24 UDP  (cytosol)
   Genes: BLT68_RS05405

38. palmitoyl-lipoteichoic acid synthesis (n=24), linked, N-acetylglucosamine substituted, EC 2.7.8.-
   Palmitoyllipoteichoic acid (n=24), linked, unsubstituted + 24 UDP-N-acetyl-alpha-D-glucosamine(2-) ⇌ 24 H+ + Palmitoyllipoteichoic acid (n=24), linked, N-acetyl-D-glucosamine + 24 UDP  (cytosol)
   Genes: BLT68_RS05405

39. anteisopentadecanoyl-lipoteichoic acid synthesis (n=24), linked, N-acetylglucosamine substituted, EC 2.7.8.-
   Anteisopentadecanoyllipoteichoic acid (n=24), linked, unsubstituted + 24 UDP-N-acetyl-alpha-D-glucosamine(2-) ⇌ Anteisopentadecanoyllipoteichoic acid (n=24), linked, N-acetyl-D-glucosamine + 24 H+ + 24 UDP  (cytosol)
   Genes: BLT68_RS05405

40. isotetradecanoyl-lipoteichoic acid synthesis (n=24), linked, N-acetylglucosamine substituted, EC 2.7.8.-
   Isotetradecanoyllipoteichoic acid (n=24), linked, unsubstituted + 24 UDP-N-acetyl-alpha-D-glucosamine(2-) ⇌ 24 H+ + Isotetradecanoyllipoteichoic acid (n=24), linked, N-acetyl-D-glucosamine + 24 UDP  (cytosol)
   Genes: BLT68_RS05405

41. isopentadecanoyl-lipoteichoic acid synthesis (n=24), linked, N-acetylglucosamine substituted, EC 2.7.8.-
   Isopentadecanoyllipoteichoic acid (n=24), linked, unsubstituted + 24 UDP-N-acetyl-alpha-D-glucosamine(2-) ⇌ 24 H+ + Isopentadecanoyllipoteichoic acid (n=24), linked, N-acetyl-D-glucosamine + 24 UDP  (cytosol)
   Genes: BLT68_RS05405

42. isohexadecanoyl-lipoteichoic acid synthesis (n=24), linked, N-acetylglucosamine substituted, EC 2.7.8.-
   Isohexadecanoyllipoteichoic acid (n=24), linked, unsubstituted + 24 UDP-N-acetyl-alpha-D-glucosamine(2-) ⇌ 24 H+ + Isohexadecanoyllipoteichoic acid (n=24), linked, N-acetyl-D-glucosamine + 24 UDP  (cytosol)
   Genes: BLT68_RS05405

43. UDP-N-acetylenolpyruvoylglucosamine reductase, EC 1.1.1.158
   H+ + NADPH + UDP-N-acetyl-3-O-(1-carboxyvinyl)-D-glucosamine → NADP+ + UDP-N-acetylmuramate  (cytosol)
   Genes: BLT68_RS05210

44. UDP-N-acetylmuramoyl-L-alanine synthetase, EC 6.3.2.8
   L-alanine + ATP + UDP-N-acetylmuramate → ADP + H+ + phosphate + UDP-N-acetylmuramoyl-L-alanine  (cytosol)
   Genes: BLT68_RS00325

45. UDP-N-acetylmuramoyl-L-alanyl-D-glutamate synthetase, EC 6.3.2.9
   ATP + D-Glutamate + UDP-N-acetylmuramoyl-L-alanine → ADP + H+ + phosphate + UDP-N-acetylmuramoyl-L-alanyl-D-glutamate  (cytosol)
   Genes: BLT68_RS00340

46. UDP-N-acetylmuramoyl-L-alanyl-D-glutamyl-meso-2,6-diaminopimelate synthetase, EC 6.3.2.13
   meso-2,6-Diaminoheptanedioate + ATP + UDP-N-acetylmuramoyl-L-alanyl-D-glutamate → ADP + H+ + phosphate + UDP-N-acetylmuramoyl-L-alanyl-D-gamma-glutamyl-meso-2,6-diaminopimelate  (cytosol)
   Genes: BLT68_RS01750

47. UDP-N-acetylmuramoyl-L-alanyl-D-glutamyl-meso-2,6-diaminopimeloyl-D-alanyl-D-alanine synthetase, EC 6.3.2.15
   D-Alanyl-D-alanine + ATP + UDP-N-acetylmuramoyl-L-alanyl-D-gamma-glutamyl-meso-2,6-diaminopimelate → ADP + H+ + phosphate + UDP-N-acetylmuramoyl-L-alanyl-D-glutamyl-meso-2,6-diaminopimeloyl-D-alanyl-D-alanine  (cytosol)

48. Undecaprenyl diphosphate synthase, EC 2.5.1.31
   Farnesyl diphosphate + 8 Isopentenyl diphosphate → 8 Diphosphate + Undecaprenyl diphosphate  (cytosol)